# Riboflavin metabolism - Chlamydia psittaci 84/55
KEGG pathway cpsb00740
Organism: Chlamydia psittaci 84/55 (Prokaryotes > Bacteria > Chlamydiota > Chlamydia)
Genes are placed on KEGG's reference pathway by orthology. The organism may not use every step.
Class: Metabolism > Metabolism of cofactors and vitamins

Riboflavin biosynthesis, plants and bacteria, GTP => riboflavin/FMN/FAD (module M00125, partly present)
Step 1: GTP => 2,5-Diamino-6-(5-phospho-D-ribosylamino)pyrimidin-4(3H)-one. GTP + 4 H2O <=> Formate + 2,5-Diamino-6-(5-phospho-D-ribosylamino)pyrimidin-4(3H)-one + 2 Orthophosphate (R00425, EC 3.5.4.25). Catalysed by 3,4-dihydroxy 2-butanone 4-phosphate synthase / GTP cyclohydrolase II: ribB (B595_1026).
Step 2: 2,5-Diamino-6-(5-phospho-D-ribosylamino)pyrimidin-4(3H)-one => 5-Amino-6-(5'-phosphoribosylamino)uracil. 2,5-Diamino-6-(5-phospho-D-ribosylamino)pyrimidin-4(3H)-one + H2O <=> 5-Amino-6-(5'-phosphoribosylamino)uracil + Ammonia (R03459, EC 3.5.4.26). Catalysed by diaminohydroxyphosphoribosylaminopyrimidine deaminase / 5-amino-6-(5-phosphoribosylamino)uracil reductase: ribD (B595_1027).
Step 3: 5-Amino-6-(5'-phosphoribosylamino)uracil => 5-Amino-6-(5'-phospho-D-ribitylamino)uracil. 5-Amino-6-(5'-phospho-D-ribitylamino)uracil + NADP+ <=> 5-Amino-6-(5'-phosphoribosylamino)uracil + NADPH + H+ (R03458, EC 1.1.1.193). Catalysed by diaminohydroxyphosphoribosylaminopyrimidine deaminase / 5-amino-6-(5-phosphoribosylamino)uracil reductase: ribD.
Step 4: 5-Amino-6-(5'-phospho-D-ribitylamino)uracil => 5-Amino-6-(1-D-ribitylamino)uracil. Reaction R07280. No gene is listed for this step.
Step 5: New starting compound: D-Ribulose 5-phosphate => L-3,4-Dihydroxybutan-2-one 4-phosphate. D-Ribulose 5-phosphate <=> L-3,4-Dihydroxybutan-2-one 4-phosphate + Formate (R07281, EC 4.1.99.12). Catalysed by 3,4-dihydroxy 2-butanone 4-phosphate synthase / GTP cyclohydrolase II: ribB.
Step 6: 5-Amino-6-(1-D-ribitylamino)uracil + L-3,4-Dihydroxybutan-2-one 4-phosphate => 6,7-Dimethyl-8-(D-ribityl)lumazine. 5-Amino-6-(1-D-ribitylamino)uracil + L-3,4-Dihydroxybutan-2-one 4-phosphate <=> 6,7-Dimethyl-8-(D-ribityl)lumazine + 2 H2O + Orthophosphate (R04457, EC 2.5.1.78). Catalysed by 6,7-dimethyl-8-ribityllumazine synthase: ribH (B595_1025).
Step 7: 6,7-Dimethyl-8-(D-ribityl)lumazine => Riboflavin. 2 6,7-Dimethyl-8-(D-ribityl)lumazine <=> Riboflavin + 5-Amino-6-(1-D-ribitylamino)uracil (R00066, EC 2.5.1.9). Catalysed by riboflavin synthase: ribE (B595_0247).
Step 8: Riboflavin => FMN. ATP + Riboflavin <=> ADP + FMN (R00549, EC 2.7.1.26). Catalysed by riboflavin kinase / FMN adenylyltransferase: ribF (B595_0537).
Step 9: FMN => FAD. ATP + FMN <=> Diphosphate + FAD (R00161, EC 2.7.7.2). Catalysed by riboflavin kinase / FMN adenylyltransferase: ribF.

Further reactions
Dimethylallyl phosphate + Reduced FMN => Prenylated FMNH2. Dimethylallyl phosphate + Reduced FMN <=> Prenylated FMNH2 + Orthophosphate (R11225, EC 2.5.1.129). Catalysed by flavin prenyltransferase: B595_0600.
Prenol => Dimethylallyl phosphate. Prenol + ATP <=> Dimethylallyl phosphate + ADP (R12897, EC 2.7.1.-). Catalysed by hydroxyethylthiazole kinase: B595_0238.
